One subsystem of AGORA2 Escherichia coli DEC14C, a genome-scale metabolic model of Escherichia coli DEC14C, version 2.01: 7 reactions and 6 genes.

- Cyanate + H2O → Carbamate in the cytosol. carbamate hydro-lyase (EC 4.2.1.104), encoded by WP_000616241.1 or BD97_RS21010.
- Carbamate + 2 H+ ⇌ CO2 + Ammonium in the cytosol. carbamate hydro-lyase (EC 4.2.1.104), encoded by WP_000616241.1 or BD97_RS21010.
- Cyanate + H+ + Bicarbonate ⇌ Carbamate + CO2 in the cytosol. Cyanate C-N-lyase, encoded by BD97_RS21010 or WP_000616241.1.
- H2O + NAD+ + Ammonium ⇌ 2 H+ + Hydroxylamine + NADH in the cytosol. NADH:hydroxylamine oxidoreductase, encoded by BD97_RS18170 or WP_000458818.1.
- NADH + 2 Nitric oxide + 2 O2 → H+ + NAD+ + 2 Nitrate in the cytosol. nitric oxide dioxygenase (EC 1.14.12.17), encoded by 868203.3.2999_88.peg.
- NADPH + 2 Nitric oxide + 2 O2 → H+ + NADP+ + 2 Nitrate in the cytosol. nitric oxide dioxygenase (EC 1.14.12.17), encoded by 868203.3.2999_88.peg.
- H2O + 2 H+ + (-)-Ureidoglycolate → CO2 + glyoxylate + 2 Ammonium in the cytosol. Ureidoglycolate hydrolase (EC 3.5.3.19), encoded by BD97_RS20250.

Genes: WP_000616241.1, BD97_RS21010, BD97_RS18170, WP_000458818.1, 868203.3.2999_88.peg, BD97_RS20250

Subsystem: Nitrogen metabolism